Clostridium_innocuum_HFG2 (aitorres2/Analysis-of-Metabolic-Interactions-in-a-Synthetic-Consortium-Including-Butyrogenic-Gut-Microbes): UDP-N-acetylmuramoyl-pentapeptide biosynthesis III (meso-diaminopimelate containing)
Organism: [Clostridium] innocuum
8 reactions and 9 genes.

1. Phosphoenolpyruvate:UDP-N-acetyl-D-glucosamine 1-carboxyvinyl-transferase (rxn00461_c0), EC 2.5.1.7
   Phosphoenolpyruvate + UDP-N-acetylglucosamine -> Phosphate + UDP-N-acetylglucosamine enolpyruvate  (cytosol)
   Genes: contig_39_3621_4862
   KEGG R00660; MetaNetX MNXR105032

2. UDP-N-acetylmuramate:NADP+ oxidoreductase (rxn02284_c0), EC 1.3.1.98, 1.1.1.158
   H+ + NADH + UDP-N-acetylglucosamine enolpyruvate -> NAD + UDP-MurNAc  (cytosol)
   Genes: contig_5_62109_61213 or contig_5_147492_146620
   MetaNetX MNXR108012

3. UDP-N-acetylmuramate:L-alanine ligase (ADP-forming) (rxn02286_c0), EC 6.3.2.8
   ATP + L-Alanine + UDP-MurNAc -> Phosphate + H+ + ADP + UDP-N-acetylmuramoyl-L-alanine  (cytosol)
   Genes: contig_58_194880_196157
   MetaNetX MNXR105039

4. UDP-N-acetylmuramate:NADP+ oxidoreductase (rxn02285_c0), EC 1.3.1.98, 1.1.1.158
   H+ + NADPH + UDP-N-acetylglucosamine enolpyruvate -> NADP + UDP-MurNAc  (cytosol)
   Genes: contig_5_62109_61213 or contig_5_147492_146620
   MetaNetX MNXR105041

5. D-AlanineD-Alanine ligase (ADP-forming) (rxn00851_c0), EC 6.3.2.4
   ATP + 2 D-Alanine -> Phosphate + H+ + ADP + Ala-Ala  (cytosol)
   Genes: contig_11_52689_51592 or contig_37_6582_7646
   KEGG R01150; MetaNetX MNXR95678

6. UDP-N-acetylmuramoyl-L-alanyl-D-glutamyl-L-lysine:alanyl-D-alanine ligase (ADP-forming) (rxn03140_c0), EC 6.3.2.10
   ATP + Ala-Ala + UDP-N-acetylmuramoyl-L-alanyl-D-glutamyl-L-lysine -> Phosphate + H+ + ADP + UDP-N-acetylmuramoyl-L-alanyl-D-glutamyl-L-lysyl-D-alanyl-D-alanine  (cytosol)
   Genes: contig_37_5267_6559

7. UDP-N-acetylmuramoyl-L-alanyl-D-glutamyl-meso-2,6-diaminoheptanedioate:D-alanyl-D-alanine ligase(ADP-forming) (rxn03164_c0), EC 6.3.2.10
   ATP + Ala-Ala + UDP-N-acetylmuramoyl-L-alanyl-D-gamma-glutamyl-meso-2-6-diaminopimelate -> Phosphate + H+ + ADP + UDP-N-acetylmuramoyl-L-alanyl-D-glutamyl-6-carboxy-L-lysyl-D-alanyl- D-alanine  (cytosol)
   Genes: contig_37_5267_6559
   KEGG R04617; MetaNetX MNXR109004

8. UDP-N-acetylmuramoyl-L-alanyl-D-glutamate:(L)-meso-2,6-diaminoheptanedioate gamma-ligase (ADP-forming) (rxn02011_c0), EC 6.3.2.13
   ATP + meso-2,6-Diaminopimelate + UDP-N-acetylmuramoyl-L-alanyl-D-glutamate -> Phosphate + H+ + ADP + UDP-N-acetylmuramoyl-L-alanyl-D-gamma-glutamyl-meso-2-6-diaminopimelate  (cytosol)
   Genes: contig_26_8825_7491 or contig_3_103611_104993
   KEGG R02788; MetaNetX MNXR107722

Genes: contig_39_3621_4862, contig_11_52689_51592, contig_37_6582_7646, contig_26_8825_7491, contig_3_103611_104993, contig_5_62109_61213, contig_5_147492_146620, contig_58_194880_196157, contig_37_5267_6559